The Consensus Genome-Scale Metabolic Model of Yeast (kaistsystemsbiology/MEResource): Terpenoid backbone biosynthesis
Organism: Saccharomyces cerevisiae S288C
3 reactions and 3 genes.
The model file names no subsystems; reactions are grouped by the subsystem or pathway that their identifiers have in BiGG, VMH, KEGG or MetaCyc, so a group may be only a fragment of its pathway.

1. cis-prenyltransferase step 01 (r_0281), EC 2.5.1.87
   farnesyl diphosphate + isopentenyl diphosphate → diphosphate + geranylgeranyl diphosphate  (lipid particle)
   Genes: RER2 [YBR002C] or SRT1 [YMR101C]
   Evidence: PMID 12702274
   KEGG R02061; MetaNetX MNXR99650

2. geranylgeranyltranstransferase (GGTT), EC 2.5.1.81
   geranylgeranyl diphosphate + isopentenyl diphosphate → diphosphate + pentaprenyl diphosphate  (cytoplasm)
   Evidence: PMID 15792955
   KEGG R07475; MetaNetX MNXR100137

3. S-Adenosyl-L-methionine:protein-C-terminal-S-farnesyl-L-cysteine O-methyltransferase (r_4233), EC 2.1.1.100
   S-adenosyl-L-methionine + Protein C-terminal S-farnesyl-L-cysteine ⇌ S-adenosyl-L-homocysteine + Protein C-terminal S-farnesyl-L-cysteine methyl ester  (cytoplasm)
   Genes: STE14 [YDR410C]
   KEGG R04496; MetaNetX MNXR108926